Path2Models BMID000000140812: Atrazine degradation
Organism: Tsukamurella paurometabola (strain ATCC 8368 / DSM 20162 / JCM 10117 / NBRC 16120 / NCTC 13040)
2 reactions and 9 genes.
The model assigns no subsystems; reactions are grouped by the KEGG pathway of their KEGG reaction, so a group may be only a fragment of its pathway. Arrows are two-way because the pipeline did not curate directions.

1. Urea amidohydrolase (MNXR5297_i), EC 3.5.1.5
   2 H(+) + urea + H2O <-> CO(2) + 2 NH4(+)  (intracellular)
   Genes: Tpau_3409 or Tpau_3410 or Tpau_3411 or MetaCyc_GI2W_3448_MONOMER or MetaCyc_GI2W_3447_MONOMER or MetaCyc_GI2W_3449_MONOMER
   KEGG R00131

2. urea-1-carboxylate amidohydrolase (MNXR681_i), EC 3.5.1.54
   3 H(+) + urea-1-carboxylate + H2O <-> 2 CO(2) + 2 NH4(+)  (intracellular)
   Genes: Tpau_1595 or MetaCyc_GI2W_1613_MONOMER or MetaCyc_GI2W_3556_MONOMER
   KEGG R00005